# Cardiolipin Biosynthesis CL(12:0/21:0/21:0/a-21:0) (SMP0618353)

Organism: Rattus norvegicus
Category: Metabolite Pathway / Metabolic
Propagated by homology from SMP0191548

## Summary
Cardiolipin (CL) is an important component of the inner mitochondrial membrane where it constitutes about 20% of the total lipid composition. It is essential for the optimal function of numerous enzymes that are involved in mitochondrial energy metabolism (Wikipedia). Cardiolipin biosynthesis occurs mainly in the mitochondria, but there also exists an alternative synthesis route for CDP-diacylglycerol that takes place in the endoplasmic reticulum. This second route may supplement this pathway. All membrane-localized enzymes are coloured dark green in the image. First, dihydroxyacetone phosphate (or glycerone phosphate) from glycolysis is used by the cytosolic enzyme glycerol-3-phosphate dehydrogenase [NAD(+)] to synthesize sn-glycerol 3-phosphate. Second, the mitochondrial outer membrane enzyme glycerol-3-phosphate acyltransferase esterifies an acyl-group to the sn-1 position of sn-glycerol 3-phosphate to form 1-acyl-sn-glycerol 3-phosphate (lysophosphatidic acid or LPA). Third, the enzyme 1-acyl-sn-glycerol-3-phosphate acyltransferase converts LPA into phosphatidic acid (PA or 1,2-diacyl-sn-glycerol 3-phosphate) by esterifying an acyl-group to the sn-2 position of the glycerol backbone. PA is then transferred to the inner mitochondrial membrane to continue cardiolipin synthesis. Fourth, magnesium-dependent phosphatidate cytidylyltransferase catalyzes the conversion of PA into CDP-diacylglycerol. Fifth, CDP-diacylglycerol--glycerol-3-phosphate 3-phosphatidyltransferase synthesizes phosphatidylglycerophosphate (PGP). Sixth, phosphatidylglycerophosphatase and protein-tyrosine phosphatase dephosphorylates PGP to form phosphatidylglycerol (PG). Last, cardiolipin synthase catalyzes the synthesis of cardiolipin by transferring a phosphatidyl group from a second CDP-diacylglycerol to PG. It requires a divalent metal cation cofactor.

## References
PMID 15057822, PMID 22673903, PMID 15489334, PMID 15632090